Transport [c, p] in Saccharomyces cerevisiae S288C
Subsystem of The Consensus Genome-Scale Metabolic Model of Yeast (hongzhonglu/digital_cell_course), a genome-scale metabolic model of Saccharomyces cerevisiae S288C. It holds 28 reactions and 2 genes.

- 4-hydroxy-2-oxoglutarate [cytoplasm] <-> 4-hydroxy-2-oxoglutarate [peroxisome]. 4-hydroxy-2-oxoglutarate transport, no gene assigned.
- O-acetylcarnitine [peroxisome] -> O-acetylcarnitine [cytoplasm]. acetylcarnitine transport, no gene assigned.
- 2-oxoglutarate [cytoplasm] <-> 2-oxoglutarate [peroxisome]. AKG transporter, peroxisome, no gene assigned.
- L-aspartate [cytoplasm] + L-glutamate [peroxisome] <-> L-aspartate [peroxisome] + L-glutamate [cytoplasm]. aspartate-glutamate transporter, no gene assigned.
- (R)-carnitine [cytoplasm] -> (R)-carnitine [peroxisome]. carnitine transport, no gene assigned.
- (R)-carnitine [cytoplasm] + O-acetylcarnitine [peroxisome] -> (R)-carnitine [peroxisome] + O-acetylcarnitine [cytoplasm]. carnitine-acetylcarnitine carrier, no gene assigned.
- CO2 [cytoplasm] <-> CO2 [peroxisome]. CO2 transport, no gene assigned.
- CoA [peroxisome] <-> CoA [cytoplasm]. coenzyme A transport, no gene assigned.
- diphosphate [cytoplasm] <-> diphosphate [peroxisome]. diphosphate transport, no gene assigned.
- myristate [cytoplasm] <-> myristate [peroxisome]. fatty acid transport, encoded by PXA2 [YKL188C] and PXA1 [YPL147W].
- palmitate [cytoplasm] <-> palmitate [peroxisome]. fatty acid transport, encoded by PXA2 [YKL188C] and PXA1 [YPL147W].
- octanoate [cytoplasm] <-> octanoate [peroxisome]. fatty acid transport, no gene assigned.
- glyoxylate [cytoplasm] <-> glyoxylate [peroxisome]. glyoxylate transport, no gene assigned.
- H+ [cytoplasm] <-> H+ [peroxisome]. H+ diffusion, no gene assigned.
- erythro-4-hydroxy-L-glutamic acid [cytoplasm] <-> erythro-4-hydroxy-L-glutamic acid [peroxisome]. L-erythro-4-hydroxyglutamate transport, no gene assigned.
- NMN [cytoplasm] <-> NMN [peroxisome]. NMN transport, no gene assigned.
- oxygen [cytoplasm] <-> oxygen [peroxisome]. O2 transport, no gene assigned.
- TRX1 disulphide [cytoplasm] <-> TRX1 disulphide [peroxisome]. oxidized thioredoxin transport, no gene assigned.
- TRX1 [cytoplasm] <-> TRX1 [peroxisome]. reduced thioredoxin transport, no gene assigned.
- L-tyrosine [cytoplasm] <-> L-tyrosine [peroxisome]. tyrosine transport, no gene assigned.
- H2O [cytoplasm] <-> H2O [peroxisome]. water diffusion, no gene assigned.
- butyrate [cytoplasm] <-> butyrate [peroxisome]. butyrate (n-C4:0) transport, cytoplasm-peroxisome, no gene assigned.
- hexanoate [cytoplasm] <-> hexanoate [peroxisome]. hexanoate (n-C6:0) transport, cytoplasm-peroxisome, no gene assigned.
- 3-(4-hydroxyphenyl)pyruvate [cytoplasm] + H+ [cytoplasm] <-> 3-(4-hydroxyphenyl)pyruvate [peroxisome] + H+ [peroxisome]. 3-(4-hydroxyphenyl)pyruvate transport, no gene assigned. added after Gapfilling (PR #185); seed:rxn09802; unknown transporter
- propionate [peroxisome] <-> propionate [cytoplasm]. propionate transport, cytosol, no gene assigned. added for FA ester pathways (PR #190)
- citrate [cytoplasm] + isocitrate [peroxisome] <-> citrate [peroxisome] + isocitrate [cytoplasm]. citrate/isocitrate antiport, no gene assigned.
- (S)-malate [cytoplasm] + citrate [peroxisome] <-> (S)-malate [peroxisome] + citrate [cytoplasm]. citrate/malate antiport, no gene assigned.
- (S)-malate [peroxisome] + oxaloacetate [cytoplasm] <-> (S)-malate [cytoplasm] + oxaloacetate [peroxisome]. malate/oxaloacetate shuttle, no gene assigned.